A KEGG organism pathway
Organism: Gluconobacter oxydans 621H (Prokaryotes > Bacteria > Alphaproteobacteria > Gluconobacter)
Projected from a reference pathway through KEGG orthologs, so not all of it need apply to this organism.

## Genes
GOX0386: DNA-directed RNA polymerase beta chain [K03043; EC 2.7.7.6]
GOX0385: DNA-directed RNA polymerase beta' chain [K03046; EC 2.7.7.6]
GOX0356: DNA-directed RNA polymerase alpha chain [K03040; EC 2.7.7.6]

The pathway described above: RNA polymerase - Gluconobacter oxydans 621H
KEGG pathway gox03020
Class: Genetic Information Processing > Transcription
